One subsystem of PJ (cumbof/muODE), a genome-scale metabolic model of an organism or community that the file does not name: 11 reactions and 2 genes.

1. D-Ribulose-5-phosphate 3-epimerase, EC 5.1.3.1
   D-Ribulose5-phosphate <=> D-Xylulose5-phosphate  (cytosol)
   Genes: CP102285_1_775
   KEGG R01529; MetaNetX MNXR104083

2. D-Fructose 6-phosphate:D-glyceraldehyde-3-phosphate glycolaldehyde transferase, EC 2.2.1.1
   D-fructose-6-phosphate + Glyceraldehyde3-phosphate <=> D-Xylulose5-phosphate + D-Erythrose4-phosphate  (cytosol)
   Genes: CP102285_1_801
   KEGG R01067; MetaNetX MNXR106812

3. Sedoheptulose-7-phosphate:D-glyceraldehyde-3-phosphate glycolaldehyde transferase, EC 2.2.1.1
   Glyceraldehyde3-phosphate + Sedoheptulose7-phosphate <=> ribose-5-phosphate + D-Xylulose5-phosphate  (cytosol)
   Genes: CP102285_1_801
   MetaNetX MNXR107105

4. sedoheptulose-7-phosphate:D-glyceraldehyde-3-phosphate glycolaldehydetransferase, EC 2.2.1.1
   ribose-5-phosphate + Aminofructose 6-phosphate <=> Sedoheptulose7-phosphate + Iminoerythrose 4-phosphate  (cytosol)
   Genes: CP102285_1_801
   MetaNetX MNXR110376

5. D-Sedoheptulose-7-phosphate:thiamin diphosphate glycolaldehydetransferase, EC 2.2.1.1
   TPP + Sedoheptulose7-phosphate <=> ribose-5-phosphate + 2-(1,2-Dihydroxyethyl)-TPP  (cytosol)
   Genes: CP102285_1_801
   MetaNetX MNXR110600

6. D-xylulose-5-phosphate:thiamin diphosphate glycolaldehydetransferase, EC 2.2.1.1
   TPP + D-Xylulose5-phosphate <=> Glyceraldehyde3-phosphate + 2-(1,2-Dihydroxyethyl)-TPP  (cytosol)
   Genes: CP102285_1_801
   KEGG R06861; MetaNetX MNXR110598

7. Sedoheptulose-7-phosphate:D-glyceraldehyde-3-phosphate glycolaldehyde transferase, EC 2.2.1.1
   Glyceraldehyde3-phosphate + Sedoheptulose7-phosphate <=> D-Xylulose5-phosphate + alpha-D-Ribose 5-phosphate  (cytosol)
   Genes: CP102285_1_801

8. beta-D-Fructose 6-phosphate:D-glyceraldehyde-3-phosphate glycolaldehyde transferase, EC 2.2.1.1
   Glyceraldehyde3-phosphate + 6-O-phosphonato-beta-D-fructofuranose <=> D-Xylulose5-phosphate + D-Erythrose4-phosphate  (cytosol)
   Genes: CP102285_1_801

9. sedoheptulose-7-phosphate:D-glyceraldehyde-3-phosphate glycolaldehydetransferase, EC 2.2.1.1
   Aminofructose 6-phosphate + alpha-D-Ribose 5-phosphate <=> Sedoheptulose7-phosphate + Iminoerythrose 4-phosphate  (cytosol)
   Genes: CP102285_1_801

10. D-Sedoheptulose-7-phosphate:thiamin diphosphate glycolaldehydetransferase, EC 2.2.1.1
   TPP + Sedoheptulose7-phosphate <=> 2-(1,2-Dihydroxyethyl)-TPP + alpha-D-Ribose 5-phosphate  (cytosol)
   Genes: CP102285_1_801

11. Ribulose Phosphate 3 Epimerase, EC 5.1.3.1
   L-ribulose-5-phosphate <=> L-Xylulose 5-phosphate  (cytosol)
   Genes: CP102285_1_775

Subsystem: pentose phosphate pathway (partial)